Phospholipid Biosynthesis CL(15:1(11Z)/15:1(9Z)/16:1(11Z)/20:1(11Z)) (PW761180)

Organism: Escherichia coli
Category: Metabolic

Description:
Phospholipids are membrane components in E. coli. The major phospholipids of E. coli are phosphatidylethanolamine, phosphatidylglycerol and cardiolipin. All phospholipids contain sn-glycerol-3-phosphate esterified with fatty acids at the sn-1 and sn-2 positions. The reaction starts from a glycerone phosphate (dihydroxyacetone phosphate) produced in glycolysis. The glycerone phosphate is transformed to a sn-glycerol 3-phosphate (glycerol 3 phosphate) by NADPH driven glycerol-3-phosphate dehydrogenase. Sn-glycerol 3-phosphate is transformed to a 1-acyl-sn-glycerol 3-phosphate(1-oleyl-2-lyso-phosphatidate , 1-palmitoylglycerol 3-phosphate , 1-stearoyl-sn-glycerol 3-phosphate). This can be achieve by a sn-glycerol-3-phosphate 1-0-acyltransferase that interacts either with a long-chain acyl-CoA or with an acyl-[acp]. The 1-acyl-sn-glycerol 3-phosphate is transformed into a 1,2-diacyl-sn-glycerol 3-phosphate through a 1-acylglycerol-3-phosphate O-acyltransferase. This compound is then converted into a CPD-diacylglycerol through a CTP (phosphatidate cytididyltransferase. CPD-diacylglycerol can be transformed either to a L-1-phosphatidylserine or a L-1-phosphatidylglycerol-phosphate through a phosphatidylserine synthase or a phosphatidylglycerophosphate synthase respectively. The L-1-phosphatidylserine transforms into L-1-phosphatidylethanolamine through a phosphatidylserine decarboxylase, o the other hand L-1-phosphatidylglycerol-phosphate gets transformed into a L-1-phosphatidyl-glycerol through a phosphatidylglycerophosphatase. These 2 products combines produce a cardiolipin and a ethanolamine. The L-1 phosphatidyl-glycerol can also interact with cardiolipin synthase resulting in a glycerol and a cardiolipin.

References:
PMID 26443744